SRR9222366.asm1 (Gibbons-Lab/2021_microbiome_course_data): Amino Acid Metabolism
Organism: an organism or community that the file does not name
60 reactions and 31 genes.
The model file names no subsystems; reactions are grouped by the subsystem or pathway that their identifiers have in BiGG, VMH, KEGG or MetaCyc, so a group may be only a fragment of its pathway.

1. 2-Acetolactate methylmutase (2ACLMM)
   (S)-2-Acetolactate → 2-Oxo-3-hydroxyisovalerate  (cytosol)
   Genes: k79_4639_15

2. (R)-2,3-Dihydroxy-3-methylbutanoate:NADP+ oxidoreductase (KARA4)
   (R)-2,3-Dihydroxy-3-methylbutanoate + Nicotinamide adenine dinucleotide phosphate ⇌ 2-Oxo-3-hydroxyisovalerate + H+ + Nicotinamide adenine dinucleotide phosphate - reduced  (cytosol)
   Genes: k79_4639_15

3. 2 methylbutanal dehydrogenase acid forming (2MBALDH)
   2 methylbutyraldehyde + H2O + Nicotinamide adenine dinucleotide ⇌ 2 methyl butanoic acid + 2 H+ + Nicotinamide adenine dinucleotide - reduced  (cytosol)

4. Acetolactate synthase (ACLS_b), EC 2.2.1.6
   (S)-2-Acetolactate + Thiamine diphosphate ⇌ Hydroxy ethyl Thiamin diphosphate + Pyruvate  (cytosol)
   Genes: k79_4639_13

5. O3-Acetyl-L-serine acetate-lyase (adding hydrogen sulfide) (ACSERHS)
   O-Acetyl-L-serine + Reduced thioredoxin + Thiosulfate → Acetate + L-Cysteine + Sulfite + Oxidized thioredoxin + H+  (cytosol)
   Genes: k79_458_3

6. Aspartate transaminase (ASPTA4)
   2-Oxoglutarate + L-Cysteine → L-Glutamate + Mercaptopyruvate  (cytosol)
   Genes: k79_1075_1

7. Aminopeptidase (AMPEP5)
   Ala L glu L + H2O ⇌ L-Alanine + L-Glutamate  (cytosol)
   Genes: k79_2415_5

8. L-alanine dehydrogenase (ALAD_L), EC 1.4.1.1
   L-Alanine + H2O + Nicotinamide adenine dinucleotide → H+ + Nicotinamide adenine dinucleotide - reduced + Ammonium + Pyruvate  (cytosol)
   Genes: k79_1952_3 or k79_3277_2

9. Aminopeptidase (AMPEP12)
   Ala-Gln + H2O ⇌ L-Alanine + L-Glutamine  (cytosol)
   Genes: k79_2415_5

10. Aminopeptidase (AMPEP13)
   Ala L asp L + H2O ⇌ L-Alanine + L-Aspartate  (cytosol)
   Genes: k79_2415_5

11. Aminopeptidase (AMPEP14)
   H2O + H+ + Met L ala L C8H16N2O3S ⇌ L-Alanine + L-Methionine  (cytosol)
   Genes: k79_2415_5

12. Aminopeptidase (AMPEP2)
   Ala-L-Thr-L + H2O ⇌ L-Alanine + L-Threonine  (cytosol)
   Genes: k79_2415_5

13. Aminopeptidase (AMPEP4)
   L-alanylglycine + H2O ⇌ L-Alanine + Glycine  (cytosol)
   Genes: k79_2415_5

14. Aminopeptidase (AMPEP6)
   Ala-Leu + H2O ⇌ L-Alanine + L-Leucine  (cytosol)
   Genes: k79_2415_5

15. Aminopeptidase (AMPEP7)
   Ala-His + H2O ⇌ L-Alanine + L-Histidine  (cytosol)
   Genes: k79_2415_5

16. Gly-Leu aminopeptidase (GLYLEUAP)
   Gly-Leu + H2O ⇌ Glycine + L-Leucine + H+  (cytosol)
   Genes: k79_2415_5

17. Aminopeptidase (AMPEP1)
   Gly asn L + H2O ⇌ L-Asparagine + Glycine  (cytosol)
   Genes: k79_2415_5

18. Aminopeptidase (AMPEP10)
   Gly asp L + H2O ⇌ L-Aspartate + Glycine  (cytosol)
   Genes: k79_2415_5

19. Argininosuccinate synthase, reversible (ARGSS2)
   L-Aspartate + ATP + L-Citrulline → AMP + N(omega)-(L-Arginino)succinate + Diphosphate + H+  (cytosol)
   Genes: k79_5938_2

20. L-Aspartate 2-oxoglutarate aminotransferase (LASP2OA)
   L-Arogenate + Oxaloacetate ⇌ L-Aspartate + Prephenate + H+  (cytosol)
   Genes: k79_5276_16

21. Aminopeptidase (AMPEP3)
   Gly-Gln + H2O ⇌ L-Glutamine + Glycine  (cytosol)
   Genes: k79_2415_5

22. Carbamoyl-phosphate synthase (glutamine-hydrolysing) (CBPS_1)
   2 ATP + L-Glutamine + H2O + Bicarbonate → 2 ADP + Carbamoyl phosphate + L-Glutamate + 2 H+ + Phosphate  (cytosol)
   Genes: k79_243_8 and k79_243_9

23. Ornithine carbamoyltransferase (OCBT_2)
   Carbamoyl phosphate + Ornithine ⇌ L-Citrulline + H+ + Phosphate  (cytosol)
   Genes: k79_388_5

24. Aminopeptidase (AMPEP8)
   Gly glu L + H2O ⇌ L-Glutamate + Glycine  (cytosol)
   Genes: k79_2415_5

25. Ornithine transacetylase (ORNTAC), EC 2.3.1.35
   N2-Acetyl-L-ornithine + L-Glutamate ⇌ N-Acetyl-L-glutamate + Ornithine  (cytosol)
   Genes: k79_5424_21

26. Acetylglutamate kinase (ACGK_1)
   N-Acetyl-L-glutamate + ATP → N-Acetyl-L-glutamyl 5-phosphate + ADP  (cytosol)
   Genes: k79_5424_22

27. Aminopeptidase (AMPEP9)
   Gly-Met + H2O ⇌ Glycine + L-Methionine  (cytosol)
   Genes: k79_2415_5

28. Gly-Cys aminopeptidase (GLYCYSAP)
   Gly-Cys + H2O ⇌ L-Cysteine + Glycine + H+  (cytosol)
   Genes: k79_2415_5

29. Gly-Phe aminopeptidase (GLYPHEAP)
   Gly-Phe + H2O ⇌ Glycine + L-Phenylalanine + H+  (cytosol)
   Genes: k79_2415_5

30. Gly-Try aminopeptidase (GLYTYRAP)
   Gly-Tyr + H2O ⇌ Glycine + L-Tyrosine + H+  (cytosol)
   Genes: k79_2415_5

31. Pyridoxal-5-phosphate synthase (PLPS)
   Glyceraldehyde 3-phosphate + L-Glutamine + Alpha-D-Ribose 5-phosphate → L-Glutamate + 3 H2O + H+ + Phosphate + Pyridoxal 5'-phosphate  (cytosol)
   Genes: k79_4552_7 and k79_4552_8

32. Pyridoxal-5-phosphate synthase (PLPS_1)
   Glyceraldehyde 3-phosphate + L-Glutamine + D-Ribulose 5-phosphate → L-Glutamate + 3 H2O + H+ + Phosphate + Pyridoxal 5'-phosphate  (cytosol)
   Genes: k79_4552_7 and k79_4552_8

33. Phospho-threonine phosphatase (PTHRP)
   H2O + L-Threonine O-3-phosphate ⇌ Phosphate + L-Threonine  (cytosol)
   Genes: k79_5947_71

34. Aminopeptidase (AMPEP11)
   Gly pro L C7H12N2O3 + H2O → Glycine + H+ + L-Proline  (cytosol)
   Genes: k79_2415_5

35. Aminopeptidase (AMPEP15)
   H2O + Proline-histidine-glutamine tripeptide → L-Glutamate + L-Histidine + L-Proline  (cytosol)
   Genes: k79_2415_5

36. Aminopeptidase (AMPEP16)
   H2O + Lysine-glutamine-glycine tripeptide → L-Glutamate + Glycine + L-Lysine  (cytosol)
   Genes: k79_2415_5

37. Aminopeptidase (AMPEP17)
   Glycine-glycine-glutamine tripeptide + H2O → L-Glutamine + 2 Glycine  (cytosol)
   Genes: k79_2415_5

38. Aminopeptidase (AMPEP18)
   H2O + Serine-glutamine-glycine tripeptide → L-Glutamate + Glycine + L-Serine  (cytosol)
   Genes: k79_2415_5

39. Aspartate-semialdehyde dehydrogenase (ASAD_1)
   4-Phospho-L-aspartate + Nicotinamide adenine dinucleotide phosphate - reduced + H+ ⇌ L-Aspartate 4-semialdehyde + Nicotinamide adenine dinucleotide phosphate + Phosphate  (cytosol)
   Genes: k79_3536_4

40. Cystathionine gamma-lyase (CYSGL)
   O-Acetyl-L-serine + L-Homocysteine → Acetate + L-Cystathionine + H+  (cytosol)
   Genes: k79_4775_1

41. 3-deoxy-D-arabino-heptulosonate 7-phosphate synthetase (DDPA_1)
   D-Erythrose 4-phosphate + H2O + Phosphoenolpyruvate → 2-Dehydro-3-deoxy-D-arabino-heptonate 7-phosphate + Phosphate  (cytosol)
   Genes: k79_6326_1

42. 3-dehydroquinate synthase (DHQS_2)
   2-Dehydro-3-deoxy-D-arabino-heptonate 7-phosphate → 3-Dehydroquinate + Phosphate  (cytosol)
   Genes: k79_631_1

43. Homocitrate synthase (HCITS)
   Acetyl-CoA + 2-Oxoglutarate + H2O + 2 H+ → Coenzyme A + 2 Hydroxybutane 1 2 4 tricarboxylate C7H7O7  (cytosol)
   Genes: k79_7928_1

44. 3-isopropylmalate dehydrogenase (IPMD_1)
   3-Carboxy-2-hydroxy-4-methylpentanoate + Nicotinamide adenine dinucleotide → (2S)-2-isopropyl-3-oxosuccinate + H+ + Nicotinamide adenine dinucleotide - reduced  (cytosol)
   Genes: k79_4399_9

45. (2S)-2-isopropyl-3-oxosuccinate decarboxylation (spontaneous) (IPMD2)
   (2S)-2-isopropyl-3-oxosuccinate + H+ → 4-Methyl-2-oxopentanoate + CO2  (cytosol)

46. LL-diaminopimelate aminotransferase (LDAPAT), EC 2.6.1.83
   LL-2,6-Diaminoheptanedioate + 2-Oxoglutarate → L-Glutamate + H2O + H+ + 2,3,4,5-Tetrahydrodipicolinate  (cytosol)
   Genes: k79_4193_2

47. L-Histidinol NAD oxidoreductase (LHISO)
   L-Histidinol + Nicotinamide adenine dinucleotide → H+ + L-Histidinal + Nicotinamide adenine dinucleotide - reduced  (cytosol)
   Genes: k79_5276_17

48. L-Histidinal NAD oxidoreductase (LHIST)
   H2O + L-Histidinal + Nicotinamide adenine dinucleotide → 2 H+ + L-Histidine + Nicotinamide adenine dinucleotide - reduced  (cytosol)
   Genes: k79_5276_17

49. Phosphoribosyl-ATP pyrophosphatase (PRATPP_1)
   H2O + 1-(5-Phosphoribosyl)-ATP → Diphosphate + 1-(5-Phosphoribosyl)-AMP + H+  (cytosol)
   Genes: k79_5855_2

50. 2 oxobutanoyl coa phosphotransacetylation (PTAILE)
   2-Methylbutanoyl-CoA + Phosphate → 2 methylbutanoyl p + Coenzyme A  (cytosol)
   Genes: k79_219_17

51. 2 methylbutanoyl p acyl kinase (ACKILE)
   2 methylbutanoyl p + ADP → 2 methyl butanoic acid + ATP  (cytosol)
   Genes: k79_7244_1

52. Isovaleryl coa phosphotransacetylation (PTALEU)
   Isovaleryl-CoA + Phosphate → Coenzyme A + Isovaleryl phosphate  (cytosol)
   Genes: k79_219_17

53. Isovaleryl p acyl kinase (ACKLEU)
   ADP + Isovaleryl phosphate → 3 methylbutanoic acid + ATP  (cytosol)
   Genes: k79_7244_1

54. Isobutyryl phosphotransacetylase (PTAVAL)
   Isobutyryl-CoA + Phosphate → Coenzyme A + Isobutyryl phosphate  (cytosol)
   Genes: k79_219_17

55. Isobutyryl p acyl kinase (ACKVAL)
   ADP + Isobutyryl phosphate → 2 methylpropanoic acid + ATP  (cytosol)
   Genes: k79_7244_1

56. 2 methylpropanoic acid transport H symport (2MPAt6)
   2 methylpropanoic acid [cytosol] + H+ [cytosol] ⇌ 2 methylpropanoic acid [extracellular space] + H+ [extracellular space]

57. Shikimate kinase (SHKK_1)
   ATP + Shikimate → ADP + Shikimate 5-phosphate + H+  (cytosol)
   Genes: k79_2415_3

58. 3-phosphoshikimate 1-carboxyvinyltransferase (PSCVT_1)
   Phosphoenolpyruvate + Shikimate 5-phosphate ⇌ 5-O-(1-Carboxyvinyl)-3-phosphoshikimate + Phosphate  (cytosol)
   Genes: k79_8213_2

59. Chorismate synthase (CHORS_1)
   5-O-(1-Carboxyvinyl)-3-phosphoshikimate → Chorismate + Phosphate  (cytosol)
   Genes: k79_1885_12

60. Phosphoserine:homoserine phosphotransferase (STPT1)
   L-Homoserine + O-Phospho-L-serine → O-Phospho-L-homoserine + L-Serine  (cytosol)